A KEGG organism pathway
Organism: Mycobacterium intracellulare subsp. chimaera (Prokaryotes > Bacteria > Actinomycetota > Mycobacterium)
Projected from a reference pathway through KEGG orthologs, so not all of it need apply to this organism.

## Reaction sequence 1 (genes listed for only part of it)
1. Tetrahydrofolate <=> 5,10-Methylenetetrahydrofolate. 5,10-Methylenetetrahydrofolate + Glycine + H2O <=> Tetrahydrofolate + L-Serine (R00945, EC 2.1.2.1). Catalysed by glycine hydroxymethyltransferase: AN480_06685.
2. 5,10-Methylenetetrahydrofolate <=> 5,10-Methenyltetrahydrofolate. 5,10-Methylenetetrahydrofolate + NADP+ <=> 5,10-Methenyltetrahydrofolate + NADPH (R01220, EC 1.5.1.5). Catalysed by methylenetetrahydrofolate dehydrogenase (NADP+) / methenyltetrahydrofolate cyclohydrolase: AN480_21970.
3. 5,10-Methenyltetrahydrofolate <=> 10-Formyltetrahydrofolate. 5,10-Methenyltetrahydrofolate + H2O <=> 10-Formyltetrahydrofolate + H+ (R01655, EC 3.5.4.9). Catalysed by methylenetetrahydrofolate dehydrogenase (NADP+) / methenyltetrahydrofolate cyclohydrolase: AN480_21970.
4. 10-Formyltetrahydrofolate <=> Tetrahydrofolate. Reaction R00943. No gene is listed for this step.

## Further reactions
- 5-Methyltetrahydrofolate <=> Tetrahydrofolate. 5-Methyltetrahydrofolate + L-Homocysteine <=> Tetrahydrofolate + L-Methionine (R00946, EC 2.1.1.13). Catalysed by 5-methyltetrahydrofolate--homocysteine methyltransferase: AN480_11975.
- Tetrahydrofolate <=> 5,10-Methylenetetrahydrofolate. [Protein]-S8-aminomethyldihydrolipoyllysine + Tetrahydrofolate <=> Dihydrolipoylprotein + 5,10-Methylenetetrahydrofolate + Ammonia (R04125, EC 2.1.2.10). Catalysed by glycine cleavage system T protein (aminomethyltransferase): AN480_11525.
- 5,10-Methylenetetrahydrofolate <=> Dihydrofolate. dUMP + 5,10-Methylenetetrahydrofolate <=> Dihydrofolate + dTMP (R02101, EC 2.1.1.45). Catalysed by thymidylate synthase: AN480_18425.
- Dihydrofolate <=> Tetrahydrofolate. Tetrahydrofolate + NAD+ <=> Dihydrofolate + NADH + H+ (R00936, EC 1.5.1.3). Catalysed by dihydrofolate reductase: AN480_18420, AN480_28225.
- Dihydrofolate <=> Tetrahydrofolate. Tetrahydrofolate + NADP+ <=> Dihydrofolate + NADPH + H+ (R00939, EC 1.5.1.3). Catalysed by dihydrofolate reductase: AN480_18420, AN480_28225.
- 5,10-Methylenetetrahydrofolate <=> Tetrahydrofolate. 5,10-Methylenetetrahydrofolate + dUMP + NADPH + H+ <=> Tetrahydrofolate + dTMP + NADP+ (R06613, EC 2.1.1.148). Catalysed by thymidylate synthase (FAD): thyX (AN480_18405).
- 5,10-Methenyltetrahydrofolate => Folinic acid. Folinic acid <=> 5,10-Methenyltetrahydrofolate + H2O (R02300, EC 2.1.2.10). Catalysed by glycine cleavage system T protein (aminomethyltransferase): AN480_11525.
- Folinic acid => 5,10-Methenyltetrahydrofolate. ATP + Folinic acid + H+ <=> ADP + Orthophosphate + 5,10-Methenyltetrahydrofolate (R02301, EC 6.3.3.2). Catalysed by 5-formyltetrahydrofolate cyclo-ligase: AN480_06015.
- 5,10-Methenyltetrahydrofolate => Tetrahydrofolate. 5'-Phosphoribosylglycinamide + 5,10-Methenyltetrahydrofolate + H2O <=> 5'-Phosphoribosyl-N-formylglycinamide + Tetrahydrofolate (R04326, EC 2.1.2.2). Catalysed by phosphoribosylglycinamide formyltransferase 1: AN480_05910.
- 10-Formyltetrahydrofolate => Tetrahydrofolate. L-Methionyl-tRNA + 10-Formyltetrahydrofolate <=> Tetrahydrofolate + N-Formylmethionyl-tRNA (R03940, EC 2.1.2.9). Catalysed by methionyl-tRNA formyltransferase: AN480_16890, AN480_20840.
- 10-Formyltetrahydrofolate <=> Tetrahydrofolate. 10-Formyltetrahydrofolate + 5'-Phosphoribosylglycinamide <=> Tetrahydrofolate + 5'-Phosphoribosyl-N-formylglycinamide (R04325, EC 2.1.2.2). Catalysed by phosphoribosylglycinamide formyltransferase 1: AN480_05910.
- 10-Formyltetrahydrofolate <=> Tetrahydrofolate. 10-Formyltetrahydrofolate + 1-(5'-Phosphoribosyl)-5-amino-4-imidazolecarboxamide <=> Tetrahydrofolate + 1-(5'-Phosphoribosyl)-5-formamido-4-imidazolecarboxamide (R04560, EC 2.1.2.3). Catalysed by phosphoribosylaminoimidazolecarboxamide formyltransferase / IMP cyclohydrolase: AN480_05915.
- Folate => Tetrahydrofolate. Tetrahydrofolate + 2 NAD+ <=> Folate + 2 NADH + 2 H+ (R00937, EC 1.5.1.3). Catalysed by dihydrofolate reductase: AN480_18420, AN480_28225.
- Folate => Tetrahydrofolate. Tetrahydrofolate + 2 NADP+ <=> Folate + 2 NADPH + 2 H+ (R00940, EC 1.5.1.3). Catalysed by dihydrofolate reductase: AN480_18420, AN480_28225.
- Folate <=> Dihydrofolate. Dihydrofolate + NAD+ <=> Folate + NADH + H+ (R02235, EC 1.5.1.3). Catalysed by dihydrofolate reductase: AN480_18420, AN480_28225.
- Folate <=> Dihydrofolate. Dihydrofolate + NADP+ <=> Folate + NADPH + H+ (R02236, EC 1.5.1.3). Catalysed by dihydrofolate reductase: AN480_18420, AN480_28225.

Name of this pathway: One carbon pool by folate - Mycobacterium intracellulare subsp. chimaera
KEGG pathway mchi00670
Class: Metabolism > Metabolism of cofactors and vitamins

## Modules complete in this genome
- Cysteine biosynthesis, homocysteine + serine => cysteine (M00338)
- Glycine cleavage system (M00621)
